One subsystem of D2R04 (sirno/niche_expansion_data), a genome-scale metabolic model of an organism or community that the file does not name: 6 reactions and 7 genes.
The model file names no subsystems; reactions are grouped by the subsystem or pathway that their identifiers have in BiGG, VMH, KEGG or MetaCyc, so a group may be only a fragment of its pathway.

1. Glycerate kinase, EC 2.7.1.31
   ATP + (R)-Glycerate -> D-Glycerate 2-phosphate + ADP + H+  (cytosol)
   Genes: SEED_fig_6666666_289149_peg_3533

2. Phosphoglycerate dehydrogenase, EC 1.1.1.95
   3-Phospho-D-glycerate + NAD+ -> 3-Phosphohydroxypyruvate + H+ + NADH  (cytosol)
   Genes: SEED_fig_6666666_289149_peg_2483 or SEED_fig_6666666_289149_peg_2542 or SEED_fig_6666666_289149_peg_2922

3. Phosphoserine transaminase, EC 2.6.1.52
   3-Phosphohydroxypyruvate + L-Glutamate -> 2-Oxoglutarate + O-Phospho-L-serine  (cytosol)
   Genes: SEED_fig_6666666_289149_peg_2543

4. Phosphoserine phosphatase (L-serine), EC 3.1.3.3
   H2O + O-Phospho-L-serine -> Phosphate + L-Serine  (cytosol)
   Genes: SEED_fig_6666666_289149_peg_2545

5. Glycine hydroxymethyltransferase, reversible, EC 2.1.2.1
   L-Serine + 5,6,7,8-Tetrahydrofolate <-> Glycine + H2O + 5,10-Methylenetetrahydrofolate  (cytosol)
   Genes: SEED_fig_6666666_289149_peg_1255

6. Glycine C-acetyltransferase, EC 2.3.1.37
   Acetyl-CoA + Glycine <-> L-2-Amino-3-oxobutanoate + CoA  (cytosol)

Subsystem: Glycine and Serine Metabolism